One subsystem of filtered-Reactions.tbl (DriesClose/Validation-PaRMMoSaHN), a genome-scale metabolic model of an organism or community that the file does not name: 14 reactions and 5 genes.

- L-Serine => Pyruvate + NH3 in the cytosol. L-serine ammonia-lyase (EC 4.3.1.17, 4.2.1.13), encoded by NOEMGP_01650.
- H2O + GSH => L-Glutamate + Cys-Gly in the cytosol. glutathione gamma-glutamylaminopeptidase (EC 3.4.19.13), encoded by NOEMGP_11030 or NOEMGP_12255 or NOEMGP_15245 or NOEMGP_22290.
- H2O + Leukotriene C4 <=> L-Glutamate + LTD4 in the cytosol. leukotriene-C4 hydrolase (EC 2.3.2.2), encoded by NOEMGP_11030 or NOEMGP_12255 or NOEMGP_15245 or NOEMGP_22290.
- L-Glutamate + L-3-Cyanoalanine <=> H2O + gamma-Glutamyl-beta-cyanoalanine in the cytosol. (5-Glutamyl)-peptide:amino-acid 5-glutamyltransferase (EC 2.3.2.2), encoded by NOEMGP_11030 or NOEMGP_12255 or NOEMGP_15245 or NOEMGP_22290.
- H+ + L-Glutamate + L-3-Cyanoalanine => CO2 + H2O + gamma-Glutamyl-3-aminopropiononitrile in the cytosol. gamma-glutamyltranspeptidase family protein (EC 2.3.2.2), encoded by NOEMGP_11030 or NOEMGP_12255 or NOEMGP_15245 or NOEMGP_22290.
- L-Glutamate + 3-Aminopropiononitrile <=> H2O + gamma-Glutamyl-3-aminopropiononitrile in the cytosol. gamma-Glutamyl-beta-aminopropiononitrile amidohydrolase (EC 2.3.2.2), encoded by NOEMGP_11030 or NOEMGP_12255 or NOEMGP_15245 or NOEMGP_22290.
- Leukotriene C4 + Amino acid <=> LTD4 + 5-L-Glutamyl amino acid in the cytosol. (5-Glutamyl)-peptide:amino-acid 5-glutamyltransferase (EC 2.3.2.2), encoded by NOEMGP_11030 or NOEMGP_12255 or NOEMGP_15245 or NOEMGP_22290.
- H+ + (5-L-Glutamyl)-peptide + Amino acid <=> Peptide + 5-L-Glutamyl amino acid in the cytosol. (5-L-glutamyl)-peptide:amino-acid 5-glutamyltransferase (EC 2.3.2.2), encoded by NOEMGP_11030 or NOEMGP_12255 or NOEMGP_15245 or NOEMGP_22290.
- H+ + Taurine + (5-L-Glutamyl)-peptide <=> 5-Glutamyl-taurine + Peptide in the cytosol. (5-L-glutamyl)-peptide:taurine 5-glutamyltransferase (EC 2.3.2.2), encoded by NOEMGP_11030 or NOEMGP_12255 or NOEMGP_15245 or NOEMGP_22290.
- H+ + (5-L-Glutamyl)-peptide + Se-Methylselenocysteine <=> Peptide + 5-L-Glutamyl-Se-methylselenocysteine in the cytosol. (5-L-glutamyl)-peptide:Se-Methylselenocysteine 5-glutamyltransferase (EC 2.3.2.2), encoded by NOEMGP_11030 or NOEMGP_12255 or NOEMGP_15245 or NOEMGP_22290.
- GSH + L-Amino acid <=> Cys-Gly + (5-L-Glutamyl)-L-amino acid in the cytosol. glutathione:L-amino-acid 5-glutamyltransferase (EC 2.3.2.2), encoded by NOEMGP_11030 or NOEMGP_12255 or NOEMGP_15245 or NOEMGP_22290.
- L-Threonine => NH3 + 2-Oxobutyrate in the cytosol. L-threonine ammonia-lyase (2-oxobutanoate-forming) (EC 4.3.1.19, 4.2.1.16), encoded by NOEMGP_01650.
- H2O + R-S-Glutathione => L-Glutamate + R-S-Alanylglycine in the cytosol. gamma-glutamyltranspeptidase family protein (EC 2.3.2.2), encoded by NOEMGP_11030 or NOEMGP_12255 or NOEMGP_15245 or NOEMGP_22290.
- H+ + H2O + R-S-Glutathione => L-Glutamate + R-S-Cysteinylglycine in the cytosol. (5-Glutamyl)-peptide:amino-acid 5-glutamyltransferase (EC 2.3.2.2), encoded by NOEMGP_11030 or NOEMGP_12255 or NOEMGP_15245 or NOEMGP_22290.

Subsystem: hypoglycin biosynthesis